One subsystem of KBase model GCF_000014145.1, a genome-scale metabolic model of Cytophaga hutchinsonii ATCC 33406: 8 reactions and 5 genes.
The model file names no subsystems; reactions are grouped by the subsystem or pathway that their identifiers have in BiGG, VMH, KEGG or MetaCyc, so a group may be only a fragment of its pathway.

- H2O + NADP + Saccharopine ⇌ NADPH + L-Glutamate + H+ + 2-Aminoadipate 6-semialdehyde in the cytosol. N6-(L-1,3-Dicarboxypropyl)-L-lysine:NADP+ oxidoreductase (EC 1.5.1.10), encoded by CHU_RS13175.
- LL-2,6-Diaminopimelate ⇌ meso-2,6-Diaminopimelate in the cytosol. LL-2,6-Diaminoheptanedioate 2-epimerase (EC 5.1.1.7), encoded by CHU_RS00650.
- ATP + meso-2,6-Diaminopimelate + UDP-N-acetylmuramoyl-L-alanyl-D-glutamate → ADP + Phosphate + H+ + UDP-N-acetylmuramoyl-L-alanyl-D-gamma-glutamyl-meso-2-6-diaminopimelate in the cytosol. UDP-N-acetylmuramoyl-L-alanyl-D-glutamate:(L)-meso-2,6-diaminoheptanedioate gamma-ligase (ADP-forming) (EC 6.3.2.13), encoded by CHU_RS13350.
- ATP + Ala-Ala + UDP-N-acetylmuramoyl-L-alanyl-D-gamma-glutamyl-meso-2-6-diaminopimelate → ADP + Phosphate + H+ + UDP-N-acetylmuramoyl-L-alanyl-D-glutamyl-6-carboxy-L-lysyl-D-alanyl- D-alanine in the cytosol. UDP-N-acetylmuramoyl-L-alanyl-D-glutamyl-meso-2,6-diaminoheptanedioate:D-alanyl-D-alanine ligase(ADP-forming) (EC 6.3.2.10, 6.3.2.15), no gene assigned.
- H+ + meso-2,6-Diaminopimelate → CO2 + L-Lysine in the cytosol. meso-2,6-diaminoheptanedioate carboxy-lyase (L-lysine-forming) (EC 4.1.1.20), encoded by CHU_RS16000.
- L-2-Amino-6-oxopimelate → H2O + H+ + tetrahydrodipicolinate in the cytosol. rxn03012 (EC 3.5.99.-), no gene assigned.
- CoA + N-Succinyl-L-2-amino-6-oxopimelate → H2O + Succinyl-CoA + tetrahydrodipicolinate in the cytosol. Succinyl-CoA:2,3,4,5-tetrahydropyridine-2,6-dicarboxylate N-succinyltransferase (EC 2.3.1.117), encoded by CHU_RS09890.
- NADPH + H+ + Dihydrodipicolinate → NADP + tetrahydrodipicolinate in the cytosol. 2,3,4,5-Tetrahydrodipicolinate:NADP+ oxidoreductase (EC 1.3.1.26), no gene assigned.

Subsystem: Lysine biosynthesis